Homo sapiens (matthiaskoenig/sbmlutils): Carnitine shuttle
Organism: Homo sapiens
5 reactions and 2 genes.

reaction | equation | compartment | EC | gene rule | PMID
C160CPT1: Carnitine O-palmitoyltransferase | L-Carnitine + Palmitoyl-CoA (n-C16:0CoA) -> CoA + Pmtcrn c | cytosol | 2.3.1.21 | Cpt1a_AT1 | -
C160CPT2rbc: C160 reverse | CoA + Pmtcrn c -> L-Carnitine + Palmitoyl-CoA (n-C16:0CoA) | cytosol | 2.3.1.21 | Cpt2_AT1 | -
C181CPT1: Carnitine octadecenoyl transferase | L-Carnitine + Octadecenoyl-CoA (n-C18:1CoA) -> CoA + Odecrn c | cytosol | - | Cpt1a_AT1 | -
C181CPT2rbc: Carnitine octadecenoyl transferase | CoA + Odecrn c -> L-Carnitine + Octadecenoyl-CoA (n-C18:1CoA) | cytosol | - | Cpt2_AT1 | -
LNLCCPT1: Carnitine O-palmitoyltransferase | L-Carnitine + Lnlccoa c -> CoA + Lnlccrn c | cytosol | - | Cpt1a_AT1 | -